Fructose and mannose metabolism in an organism or community that the file does not name
Subsystem of GCF_020709465.1 (pascalaldo/bigg_models_data), a genome-scale metabolic model of an organism or community that the file does not name. It holds 8 reactions and 13 genes.
The model file names no subsystems; reactions are grouped by the subsystem or pathway that their identifiers have in BiGG, VMH, KEGG or MetaCyc, so a group may be only a fragment of its pathway.

1. A6PAG
   ATP + D-Galactose → ADP + D-Galactose 6-phosphate + H+  (cytosol)
   Genes: CLOINNGCF_020709465_05095

2. A6PAG2
   ATP + Beta D-Galactose → ADP + D-Galactose 6-phosphate + H+  (cytosol)
   Genes: CLOINNGCF_020709465_05095

3. ABFPT2
   ATP + Beta-D-fructose → ADP + D-Fructose 6-phosphate + H+  (cytosol)

4. CD6P
   CTP + D-Fructose 6-phosphate → CDP + D-Fructose 1,6-bisphosphate + H+  (cytosol)
   Genes: CLOINNGCF_020709465_13870

5. ID6P
   D-Fructose 6-phosphate + ITP → D-Fructose 1,6-bisphosphate + H+ + IDP  (cytosol)
   Genes: CLOINNGCF_020709465_13870

6. UTP:D-fructose-6-phosphate 1-phosphotransferase EC:2.7.1.11 (r0191)
   D-Fructose 6-phosphate + UTP → D-Fructose 1,6-bisphosphate + H+ + UDP  (cytosol)
   Genes: CLOINNGCF_020709465_13870

7. D Fructose 1 phosphate D glyceraldehyde 3 phosphate lyase (FBA2), EC 4.1.2.13
   D-Fructose 1-phosphate ⇌ Dihydroxyacetone phosphate + D-Glyceraldehyde  (cytosol)
   Genes: CLOINNGCF_020709465_02265 or CLOINNGCF_020709465_04280 or CLOINNGCF_020709465_04335 or CLOINNGCF_020709465_06355 or CLOINNGCF_020709465_08330 or CLOINNGCF_020709465_15950 or CLOINNGCF_020709465_21450

8. D sorbitol dehydrogenase  D fructose producing (SBTD_D2), EC 1.1.1.14, 1.1.1.15
   Nicotinamide adenine dinucleotide + D-Sorbitol → D-Fructose + H+ + Nicotinamide adenine dinucleotide - reduced  (cytosol)
   Genes: CLOINNGCF_020709465_02600 or CLOINNGCF_020709465_06220 or CLOINNGCF_020709465_08060 or CLOINNGCF_020709465_08300

Genes: CLOINNGCF_020709465_05095, CLOINNGCF_020709465_13870, CLOINNGCF_020709465_02265, CLOINNGCF_020709465_04280, CLOINNGCF_020709465_04335, CLOINNGCF_020709465_06355, CLOINNGCF_020709465_08330, CLOINNGCF_020709465_15950, CLOINNGCF_020709465_21450, CLOINNGCF_020709465_02600, CLOINNGCF_020709465_06220, CLOINNGCF_020709465_08060, CLOINNGCF_020709465_08300